Glycine, serine and threonine metabolism in an organism or community that the file does not name
Subsystem of lane821s003035_bin.1.p (franciscozorrilla/soil_auxo), a genome-scale metabolic model of an organism or community that the file does not name. It holds 5 reactions and 3 genes.
The model file names no subsystems; reactions are grouped by the subsystem or pathway that their identifiers have in BiGG, VMH, KEGG or MetaCyc, so a group may be only a fragment of its pathway.

reaction | equation | compartment | EC | gene rule | PMID
ALAS | Glycine + H+ + Succinyl-CoA <=> 5-Amino-4-oxopentanoate + CO2 + CoA | cytosol | - | - | -
CHOLD3 | Choline + NADP+ => Betaine aldehyde + H+ + NADPH | cytosol | - | - | -
Betaine-aldehyde dehydrogenase | Betaine aldehyde + H2O + NAD+ => Glycine betaine + 2 H+ + NADH | cytosol | 1.2.1.8 | NODE_2_length_1068997_cov_945_179723_578 | -
Glycine-cleavage complex | Glycine + H+ + Lipoylprotein S2X => S Aminomethyldihydrolipoylprotein CH6NS2X + CO2 | cytosol | 1.4.4.2 | NODE_1_length_1547047_cov_986_860280_640 | -
2-Oxobutanoate dehydrogenase, cytosolic | 2-Oxobutanoate + CoA + NAD+ => CO2 + NADH + Propanoyl-CoA | cytosol | - | NODE_3_length_846131_cov_785_661215_625 | -